Path2Models BMID000000142095: Lysine degradation
Organism: Lactobacillus helveticus R0052
1 reaction and 1 gene.
The model assigns no subsystems; reactions are grouped by the KEGG pathway of their KEGG reaction, so a group may be only a fragment of its pathway. Arrows are two-way because the pipeline did not curate directions.

1. Acetyl-CoA:acetyl-CoA C-acetyltransferase, EC 2.3.1.16, 2.3.1.9
   CoA + acetoacetyl-CoA(4-) <=> 2 acetyl-CoA(4-)  (intracellular)
   Genes: R0052_08660
   KEGG R00238